starch synthesis in an organism or community that the file does not name
Subsystem of Model Exported from COBRA Toolbox (emilpaulitz/PCM), a genome-scale metabolic model of an organism or community that the file does not name. It holds 17 reactions and 9 genes.

1. G1P adenylyltransferase, EC 2.7.7.27
   Adenosine 5-triphosphate + H+, proton + Glucose 1-phosphate → Diphosphate, Pyrophosphate + ADP-Glucose  (chloroplast)
   Genes: At1g27680 and ATAre_6_1G14450
   KEGG R00948

2. starch synthase, EC 2.4.1.21
   H2O, water + ADP-Glucose → Adenosine 5-diphosphate + H+, proton + Starch, X+1 glucose units  (chloroplast)
   Genes: ATAre_6_3G10200
   KEGG R06049

3. G1P adenylyltransferase, EC 2.7.7.27
   Adenosine 5-triphosphate + H+, proton + Glucose 1-phosphate → Diphosphate, Pyrophosphate + ADP-Glucose  (chloroplast)
   Genes: At1g27680 and ATAre_6_5G46800
   KEGG R00948

4. starch synthase, EC 2.4.1.21
   H2O, water + ADP-Glucose → Adenosine 5-diphosphate + H+, proton + Starch, X+1 glucose units  (chloroplast)
   Genes: ATAre_6_4G25640
   KEGG R06049

5. G1P adenylyltransferase, EC 2.7.7.27
   Adenosine 5-triphosphate + H+, proton + Glucose 1-phosphate → Diphosphate, Pyrophosphate + ADP-Glucose  (chloroplast)
   Genes: ATAre_6_1G14450 and ATAre_6_2G21350
   KEGG R00948

6. starch synthase, EC 2.4.1.21
   H2O, water + ADP-Glucose → Adenosine 5-diphosphate + H+, proton + Starch, X+1 glucose units  (chloroplast)
   Genes: ATAre_6_5G30980
   KEGG R06049

7. G1P adenylyltransferase, EC 2.7.7.27
   Adenosine 5-triphosphate + H+, proton + Glucose 1-phosphate → Diphosphate, Pyrophosphate + ADP-Glucose  (chloroplast)
   Genes: ATAre_6_1G14450 and ATAre_6_5G26780
   KEGG R00948

8. starch synthase, EC 2.4.1.21
   ADP-Glucose + Starch, X+1 glucose units → Adenosine 5-diphosphate + H+, proton + Starch, X+2 glucose units  (chloroplast)
   Genes: ATAre_6_3G10200
   KEGG R06049

9. G1P adenylyltransferase, EC 2.7.7.27
   Adenosine 5-triphosphate + H+, proton + Glucose 1-phosphate → Diphosphate, Pyrophosphate + ADP-Glucose  (chloroplast)
   Genes: ATAre_6_2G21350 and ATAre_6_5G46800
   KEGG R00948

10. starch synthase, EC 2.4.1.21
   ADP-Glucose + Starch, X+1 glucose units → Adenosine 5-diphosphate + H+, proton + Starch, X+2 glucose units  (chloroplast)
   Genes: ATAre_6_4G25640
   KEGG R06049

11. G1P adenylyltransferase, EC 2.7.7.27
   Adenosine 5-triphosphate + H+, proton + Glucose 1-phosphate → Diphosphate, Pyrophosphate + ADP-Glucose  (chloroplast)
   Genes: ATAre_6_5G26780 and ATAre_6_5G46800
   KEGG R00948

12. starch synthase, EC 2.4.1.21
   ADP-Glucose + Starch, X+1 glucose units → Adenosine 5-diphosphate + H+, proton + Starch, X+2 glucose units  (chloroplast)
   Genes: ATAre_6_5G30980
   KEGG R06049

13. starch synthase, EC 2.4.1.21
   ADP-Glucose + Starch, X+2 glucose units → Adenosine 5-diphosphate + H+, proton + Starch, X+3 glucose units  (chloroplast)
   Genes: ATAre_6_3G10200
   KEGG R06049

14. starch synthase, EC 2.4.1.21
   ADP-Glucose + Starch, X+2 glucose units → Adenosine 5-diphosphate + H+, proton + Starch, X+3 glucose units  (chloroplast)
   Genes: ATAre_6_4G25640
   KEGG R06049

15. starch synthase, EC 2.4.1.21
   ADP-Glucose + Starch, X+2 glucose units → Adenosine 5-diphosphate + H+, proton + Starch, X+3 glucose units  (chloroplast)
   Genes: ATAre_6_5G30980
   KEGG R06049

16. Phosphoglucomutase, EC 5.4.2.2
   beta-D-glucose 6-phosphate → Glucose 1-phosphate  (chloroplast)
   Genes: ATAre_6_5G50090
   KEGG R08639

17. Phosphoglucomutase (reversible), EC 5.4.2.2
   Glucose 1-phosphate → beta-D-glucose 6-phosphate  (chloroplast)
   Genes: ATAre_6_5G50090
   KEGG R08639

Genes: At1g27680, ATAre_6_1G14450, ATAre_6_5G46800, ATAre_6_2G21350, ATAre_6_5G26780, ATAre_6_5G50090, ATAre_6_3G10200, ATAre_6_4G25640, ATAre_6_5G30980